Organism: Saccharomyces cerevisiae S288C
Source: YMDB

Proteins
Probable 1-acyl-sn-glycerol-3-phosphate acyltransferase (SLC1, YDL052C, P33333); Glycerol-3-phosphate O-acyltransferase 1 (GPT1, YBL011W, P32784); Glycerol-3-phosphate O-acyltransferase 2 (GPT2, YKR067W, P36148); Lysophospholipid acyltransferase (ALE1, YOR175C, Q08548); CDP-diacylglycerol--glycerol-3-phosphate 3-phosphatidyltransferase (PGS1, YCL004W, P25578); Phosphatidate cytidylyltransferase (CDS1, YBR029C, P38221); Cardiolipin synthase (CRD1, YDL142C, Q07560); Lipase 5 (TGL5, YOR081C, Q12043); Lipase 4 (TGL4, YKR089C, P36165); Phosphatidylglycerophosphatase GEP4, mitochondrial (GEP4, YHR100C, P38812); Taz1p (N1NWI7); Cld1p (N1P9W4); Mitochondrial distribution and morphology protein 35 (MDM35, YKL053C-A, O60200); Mitochondrial distribution and morphology protein 10 (MDM10, YAL010C, P18409); Maintenance of mitochondrial morphology protein 1 (MMM1, YLL006W, P41800); Mitochondrial distribution and morphology protein 34 (MDM34, YGL219C, P53083); Phosphatidate cytidylyltransferase, mitochondrial (TAM41, YGR046W, P53230); Protein UPS1, mitochondrial (UPS1, YLR193C, Q05776); Lysophosphatidic acid:oleoyl-CoA acyltransferase 1 (LOA1, YPR139C, Q06508); Mitochondrial distribution and morphology protein 12 (MDM12, YOL009C, Q92328)

Metabolites
Coenzyme A; Glycerol 3-phosphate; Pyrophosphate; LPA(16:0/0:0); Cytidine triphosphate; Palmityl-CoA; Dihydroxyacetone phosphate; Cytidine monophosphate; NADPH; NADP; hexadec-2-enoyl-CoA; palmitoyl-CoA; hydron; water; phosphate; PA(16:0/16:1(9Z)); CL(15:0/16:0/16:0/25:1(9Z)); 1-MLCL(0:0/15:0/16:0/16:0); 2-MLCL(15:0/16:0/16:0/0:0); CDP-DG(15:0/16:0); CDP-DG(16:0/25:1(9Z)); PA(15:0/16:0); PGP(15:0/16:0); PG(15:0/16:0); Glycerone phosphate

Reactions of these enzymes among the pathway's metabolites
1. PA(15:0/16:0) + Hydrogen Ion + Cytidine triphosphate => Pyrophosphate + CDP-DG(15:0/16:0); enzyme: Phosphatidate cytidylyltransferase (CDS1), Phosphatidate cytidylyltransferase, mitochondrial (TAM41)
2. CDP-DG(15:0/16:0) + Glycerol 3-phosphate => PGP(15:0/16:0) + Hydrogen Ion + Cytidine monophosphate; enzyme: CDP-diacylglycerol--glycerol-3-phosphate 3-phosphatidyltransferase (PGS1)
3. PGP(15:0/16:0) + Water => Phosphate + PG(15:0/16:0); enzyme: Phosphatidylglycerophosphatase GEP4, mitochondrial (GEP4)
4. PG(15:0/16:0) + CDP-DG(16:0/25:1(9Z)) => Cytidine monophosphate + Hydrogen Ion + CL(15:0/16:0/16:0/25:1(9Z)); enzyme: Cardiolipin synthase (CRD1)
5. CL(15:0/16:0/16:0/25:1(9Z)) => 1-MLCL(0:0/15:0/16:0/16:0); enzyme: Cld1p (N1P9W4)
6. 2-MLCL(15:0/16:0/16:0/0:0) => CL(15:0/16:0/16:0/25:1(9Z)); enzyme: Taz1p (N1NWI7)

Pathway: Cardiolipin Biosynthesis CL(15:0/16:0/16:0/25:1(9Z)) (PW011742)